Butanoate metabolism in Clostridioides difficile BI1
Subsystem of 699034.5 (emmamglass/PATHGENN), a genome-scale metabolic model of Clostridioides difficile BI1. It holds 8 reactions and 19 genes.
The model file names no subsystems; reactions are grouped by the subsystem or pathway that their identifiers have in BiGG, VMH, KEGG or MetaCyc, so a group may be only a fragment of its pathway.
Identifiers like cdc:CD196_2753 are KEGG genes, often of other species, which seem to stand in for this genome's matching genes.

reaction | equation | compartment | EC | gene rule | PMID
rxn34627_c: butanal dehydrogenase | Butanal + NAD + CoA <=> Butyryl-CoA + NADH + H+ | cytosol | 1.2.1.10, 1.2.1.57, 1.2.1.87 | cdc:CD196_2753 or cdc:CD196_0353 or cdc:CD196_1792 | -
rxn00875_c: Butanoyl-CoA:acetate CoA-transferase | Acetate + Butyryl-CoA <=> Butyrate + Acetyl-CoA | cytosol | 2.8.3.8 | cdc:CD196_2519 or cdc:CD196_2518 | -
rxn25216_c: RXN-8889 | Acetyl-CoA + 4-Hydroxybutanoate <=> 4-Hydroxybutyryl-CoA + Acetate | cytosol | 2.8.3.- | med:MELS_0437 or cdf:CD630_23390 or ctyk:CTK_C07660 | -
rxn01236_c: Atp:Butanoate 1-Phosphotransferase | ATP + Butyrate <=> Butanoylphosphate + ADP | cytosol | 2.7.2.7 | cdf:CD630_24260 or cdf:CD630_23790 or cdf:CD630_01130 | -
rxn00871_c: Butanoyl-Coa:Phosphate Butanoyltransferase | Phosphate + Butyryl-CoA <=> Butanoylphosphate + CoA | cytosol | 2.3.1.19 | ddf:DEFDS_1240 or cni:Calni_0776 or cdf:CD630_07150 or cdf:CD630_24250 or cdf:CD630_01120 | -
rxn16140_c: Succinate-Semialdehyde:Nadp+ Oxidoreductase (Coa-Acylating) | NADPH + H+ + Succinyl-CoA <=> 4-Oxobutanoate + NADP + CoA | cytosol | 1.2.1.76 | cdf:CD630_23420 | -
rxn38972_c: 4-Hydroxybutanoate:NAD+ oxidoreductase | NADH + H+ + 4-Oxobutanoate <=> 4-Hydroxybutanoate + NAD | cytosol | 1.1.1.61, 1.2.1.16 | cdc:CD196_2181 | -
rxn02171_c: Vinylacetyl-CoA delta3-delta2-isomerase | 3-Butenoyl-CoA <=> Crotonyl-CoA | cytosol | 5.3.3.3 | cdf:CD630_23410 | -